SRR9205571.asm1 (Gibbons-Lab/2021_microbiome_course_data): ATP-driven transport
Organism: an organism or community that the file does not name
11 reactions and 10 genes.
The model file names no subsystems; reactions are grouped by the subsystem or pathway that their identifiers have in BiGG, VMH, KEGG or MetaCyc, so a group may be only a fragment of its pathway.

1. L-arginine transport via ABC system (ARGabc), EC 3.6.3.21
   L-Arginine [extracellular space] + ATP [cytosol] + H2O [cytosol] -> ADP [cytosol] + L-Arginine [cytosol] + H+ [cytosol] + Phosphate [cytosol]
   Genes: k141_23_51 or k141_25_8 or k141_47_171 or k141_47_336 or k141_57_139
   Rhea 29879, 29880; MetaNetX MNXR95952

2. L-asparagine transport via ABC system (ASNabc)
   L-Asparagine [extracellular space] + ATP [cytosol] + H2O [cytosol] -> ADP [cytosol] + L-Asparagine [cytosol] + H+ [cytosol] + Phosphate [cytosol]
   Genes: k141_25_8 or k141_47_336 or k141_57_139
   MetaNetX MNXR96065

3. Glycine transport via ABC system (GLYabc)
   ATP [cytosol] + Glycine [extracellular space] + H2O [cytosol] -> ADP [cytosol] + Glycine [cytosol] + H+ [cytosol] + Phosphate [cytosol]
   Genes: k141_25_8 or k141_47_336 or k141_57_139
   MetaNetX MNXR100367

4. L-lysine transport via ABC system (LYSabc), EC 3.6.3.21
   ATP [cytosol] + H2O [cytosol] + L-Lysine [extracellular space] -> ADP [cytosol] + H+ [cytosol] + L-Lysine [cytosol] + Phosphate [cytosol]
   Genes: k141_25_8 or k141_47_336 or k141_57_139
   Rhea 29887, 29888; MetaNetX MNXR101265

5. NAabc
   ATP [cytosol] + H2O [cytosol] + Sodium [extracellular space] -> ADP [cytosol] + H+ [cytosol] + Sodium [cytosol] + Phosphate [cytosol]
   Genes: k141_47_390 or k141_88_38

6. NO3abc
   ATP [cytosol] + H2O [cytosol] + Nitrate [extracellular space] -> ADP [cytosol] + H+ [cytosol] + Nitrate [cytosol] + Phosphate [cytosol]
   Genes: k141_53_5 or (k141_53_3 and k141_53_5)

7. PHEabc
   ATP [cytosol] + H2O [cytosol] + L-Phenylalanine [extracellular space] -> ADP [cytosol] + H+ [cytosol] + L-Phenylalanine [cytosol] + Phosphate [cytosol]
   Genes: k141_25_8 or k141_47_336 or k141_57_139

8. L-serine transport via ABC system (SERabc)
   ATP [cytosol] + H2O [cytosol] + L-Serine [extracellular space] -> ADP [cytosol] + H+ [cytosol] + Phosphate [cytosol] + L-Serine [cytosol]
   Genes: k141_25_8 or k141_47_336 or k141_57_139
   MetaNetX MNXR104351

9. L-threonine transport via ABC system (THRabc)
   ATP [cytosol] + H2O [cytosol] + L-Threonine [extracellular space] -> ADP [cytosol] + H+ [cytosol] + Phosphate [cytosol] + L-Threonine [cytosol]
   Genes: k141_25_6 or k141_25_8 or k141_47_336 or k141_57_139
   MetaNetX MNXR104849

10. TRPabc
   ATP [cytosol] + H2O [cytosol] + L-Tryptophan [extracellular space] -> ADP [cytosol] + H+ [cytosol] + Phosphate [cytosol] + L-Tryptophan [cytosol]
   Genes: k141_25_8 or k141_47_336 or k141_57_139

11. TYRabc
   ATP [cytosol] + H2O [cytosol] + L-Tyrosine [extracellular space] -> ADP [cytosol] + H+ [cytosol] + Phosphate [cytosol] + L-Tyrosine [cytosol]
   Genes: k141_25_8 or k141_47_336 or k141_57_139